A KEGG organism pathway
Organism: Pseudomonas phytophila (Prokaryotes > Bacteria > other Gammaproteobacteria > Pseudomonas) (part 8 of 9)
Projected from a reference pathway through KEGG orthologs, so not all of it need apply to this organism.

[Further reactions]
UDP-N-acetylmuramoyl-L-alanyl-gamma-D-glutamyl-meso-2,6-diaminopimelate <=> UDP-N-acetylmuramoyl-L-alanyl-D-glutamyl-6-carboxy-L-lysyl-D-alanyl-D-alanine. ATP + UDP-N-acetylmuramoyl-L-alanyl-gamma-D-glutamyl-meso-2,6-diaminopimelate + D-Alanyl-D-alanine <=> ADP + Orthophosphate + UDP-N-acetylmuramoyl-L-alanyl-D-glutamyl-6-carboxy-L-lysyl-D-alanyl-D-alanine (R04617, EC 6.3.2.10). Catalysed by UDP-N-acetylmuramoyl-tripeptide--D-alanyl-D-alanine ligase: K3169_05625.
UDP-N-acetylmuramoyl-L-alanyl-D-glutamyl-6-carboxy-L-lysyl-D-alanyl-D-alanine <=> Undecaprenyl-diphospho-N-acetylmuramoyl-L-alanyl-D-glutamyl-meso-2,6-diaminopimeloyl-D-alanyl-D-alanine. UDP-N-acetylmuramoyl-L-alanyl-D-glutamyl-6-carboxy-L-lysyl-D-alanyl-D-alanine + di-trans,poly-cis-Undecaprenyl phosphate <=> UMP + Undecaprenyl-diphospho-N-acetylmuramoyl-L-alanyl-D-glutamyl-meso-2,6-diaminopimeloyl-D-alanyl-D-alanine (R05630, EC 2.7.8.13). Catalysed by phospho-N-acetylmuramoyl-pentapeptide-transferase: mraY (K3169_05630).
Undecaprenyl-diphospho-N-acetylmuramoyl-L-alanyl-D-glutamyl-meso-2,6-diaminopimeloyl-D-alanyl-D-alanine <=> Undecaprenyl-diphospho-N-acetylmuramoyl-(N-acetylglucosamine)-L-alanyl-D-glutamyl-meso-2,6-diaminopimeloyl-D-alanyl-D-alanine. Undecaprenyl-diphospho-N-acetylmuramoyl-L-alanyl-D-glutamyl-meso-2,6-diaminopimeloyl-D-alanyl-D-alanine + UDP-N-acetyl-alpha-D-glucosamine <=> Undecaprenyl-diphospho-N-acetylmuramoyl-(N-acetylglucosamine)-L-alanyl-D-glutamyl-meso-2,6-diaminopimeloyl-D-alanyl-D-alanine + UDP (R05032, EC 2.4.1.227). Catalysed by UDP-N-acetylglucosamine--N-acetylmuramyl-(pentapeptide) pyrophosphoryl-undecaprenol N-acetylglucosamine transferase: murG (K3169_05645).
UDP-glucose <=> D-Glucose 1-phosphate. UDP-glucose + H2O <=> UMP + D-Glucose 1-phosphate (R00287, EC 3.6.1.9). Catalysed by nucleoside triphosphate diphosphatase: mazG.
Sucrose <=> D-Glucose + D-Fructose. Sucrose + H2O <=> D-Fructose + D-Glucose (R00801, EC 3.2.1.20). Catalysed by alpha-glucosidase: K3169_24570.
UDP-glucose <=> Cellulose. UDP-glucose + Cellulose <=> UDP + Cellulose (R02889, EC 2.4.1.12). Catalysed by cellulose synthase (UDP-forming): bcsA (K3169_26150).
Cellobiose <=> D-Glucose. Cellobiose + H2O <=> 2 D-Glucose (R00306, EC 3.2.1.21). Catalysed by beta-glucosidase: bglX, K3169_09510, K3169_13195, K3169_15550, K3169_18545.
Cellodextrin <=> Cellobiose. Cellodextrin + (n-2) H2O <=> (n-2) D-Glucose + Cellobiose (R02887, EC 3.2.1.21). Catalysed by beta-glucosidase: bglX, K3169_09510, K3169_13195, K3169_15550, K3169_18545.
beta-D-Glucoside <=> D-Glucose. beta-D-Glucoside + H2O <=> D-Glucose + ROH (R03527, EC 3.2.1.21). Catalysed by beta-glucosidase: bglX, K3169_09510, K3169_13195, K3169_15550, K3169_18545.
D-Glucuronolactone <=> D-Glucarate. D-Glucuronolactone + NAD+ + 2 H2O <=> D-Glucarate + NADH + H+ (R02957, EC 1.2.1.3). Catalysed by aldehyde dehydrogenase (NAD+): K3169_17570, K3169_24310, K3169_26030.
D-Glucarate <=> 5-Dehydro-4-deoxy-D-glucarate. D-Glucarate <=> 5-Dehydro-4-deoxy-D-glucarate + H2O (R02752, EC 4.2.1.40). Catalysed by glucarate dehydratase: gudD (K3169_18375), K3169_24910.
5-Dehydro-4-deoxy-D-glucarate <=> 2,5-Dioxopentanoate. 5-Dehydro-4-deoxy-D-glucarate <=> 2,5-Dioxopentanoate + H2O + CO2 (R02279, EC 4.2.1.41). Catalysed by 5-dehydro-4-deoxyglucarate dehydratase: kdgD (K3169_25605).
D-Glucarate <=> 2-Dehydro-3-deoxy-D-glucarate. D-Glucarate <=> 2-Dehydro-3-deoxy-D-glucarate + H2O (R08056, EC 4.2.1.40). Catalysed by glucarate dehydratase: gudD, K3169_24910.
L-Gulonate <=> D-Fructuronate. L-Gulonate + NAD+ <=> D-Fructuronate + NADH + H+ (R10848, EC 1.1.1.380). Catalysed by L-gulonate 5-dehydrogenase: K3169_14810.
L-Lyxonate <=> 2-Dehydro-3-deoxy-L-arabinonate. L-Lyxonate <=> 2-Dehydro-3-deoxy-L-arabinonate + H2O (R12761, EC 4.2.1.176). Catalysed by L-lyxonate dehydratase: K3169_04285.
L-Arabinonate <=> 2-Dehydro-3-deoxy-L-arabinonate. L-Arabinonate <=> 2-Dehydro-3-deoxy-L-arabinonate + H2O (R02522, EC 4.2.1.25). Catalysed by L-arabonate dehydrase: K3169_09830.
O-Succinyl-L-homoserine <=> L-Homocysteine. O-Succinyl-L-homoserine + Hydrogen sulfide <=> L-Homocysteine + Succinate (R01288, EC 2.5.1.-). Catalysed by O-succinylhomoserine sulfhydrylase: K3169_09340.
Indole-3-acetaldehyde <=> Indole-3-acetate. Indole-3-acetaldehyde + NAD+ + H2O <=> Indole-3-acetate + NADH + H+ (R02678, EC 1.2.1.3). Catalysed by aldehyde dehydrogenase (NAD+): K3169_17570, K3169_24310, K3169_26030.
(Indol-3-yl)acetamide <=> Indole-3-acetate. (Indol-3-yl)acetamide + H2O <=> Indole-3-acetate + Ammonia (R03096, EC 3.5.1.4). Catalysed by amidase: K3169_01995, K3169_16720, K3169_19505.
3-Indoleacetonitrile <=> Indole-3-acetate. 3-Indoleacetonitrile + 2 H2O <=> Indole-3-acetate + Ammonia (R03093, EC 3.5.5.1). Catalysed by nitrilase: K3169_15530, K3169_18465.
4-Hydroxybenzoyl-CoA <=> 4-Hydroxybenzoate. 4-Hydroxybenzoyl-CoA + H2O <=> 4-Hydroxybenzoate + CoA (R01301, EC 3.1.2.23). Catalysed by 4-hydroxybenzoyl-CoA thioesterase: ybgC (K3169_08330).
3-Hydroxyanthranilate <=> Cinnavalininate. 2 3-Hydroxyanthranilate + 4 Oxygen <=> Cinnavalininate + 2 Superoxide + 2 Hydrogen peroxide + 2 H+ (R02670, EC 1.11.1.21, 1.11.1.6). Catalysed by catalase: katE (K3169_00395), K3169_16590, K3169_27070, katB (K3169_29015); catalase-peroxidase: katG.
Nicotinate D-ribonucleotide <=> Nicotinate. Nicotinate D-ribonucleotide + Diphosphate + ADP + Orthophosphate <=> Nicotinate + 5-Phospho-alpha-D-ribose 1-diphosphate + ATP + H2O + H+ (R01724, EC 6.3.4.21). Catalysed by nicotinate phosphoribosyltransferase: pncB (K3169_03795).
Nicotinate <=> Nicotinamide. Nicotinamide + H2O <=> Nicotinate + Ammonia (R01268, EC 3.5.1.19). Catalysed by nicotinamidase/pyrazinamidase: pncA (K3169_18390).
Nicotinate D-ribonucleotide <=> Deamino-NAD+. Deamino-NAD+ + H2O <=> AMP + Nicotinate D-ribonucleotide (R03004, EC 3.6.1.22, 3.6.1.9). Catalysed by NAD+ diphosphatase: nudC (K3169_13600); nucleoside triphosphate diphosphatase: mazG.
Nicotinate D-ribonucleotide <=> Nicotinate D-ribonucleoside. Nicotinate D-ribonucleotide + H2O <=> Nicotinate D-ribonucleoside + Orthophosphate (R03346, EC 3.1.3.5). Catalysed by 5'-nucleotidase: K3169_19550; 5'/3'-nucleotidase: surE.
NAD+ <=> NADP+. ATP + NAD+ <=> ADP + NADP+ (R00104, EC 2.7.1.23). Catalysed by NAD+ kinase: K3169_09780.
NAD+ <=> NADP+. NADPH + NAD+ <=> NADP+ + NADH (R00112, EC 1.6.1.1). Catalysed by NAD(P) transhydrogenase: sthA (K3169_11810).
NAD+ <=> Nicotinamide. NAD+ + Histone N6-acetyl-L-lysine + H2O <=> Nicotinamide + Histone-L-lysine + O-Acetyl-ADP-ribose + H+ (R10633, EC 2.3.1.286). Catalysed by NAD-dependent protein deacetylase/lipoamidase: K3169_22380.
NAD+ <=> Nicotinamide. NAD+ + Protein N6-acetyl-L-lysine + H2O <=> Nicotinamide + Protein lysine + O-Acetyl-ADP-ribose + H+ (R10634, EC 2.3.1.286). Catalysed by NAD-dependent protein deacetylase/lipoamidase: K3169_22380.
NAD+ <=> NADP+. NADPH + NAD+ + H+ <=> NADP+ + NADH + H+ (R13176, EC 7.1.1.1). Catalysed by proton-translocating NAD(P)+ transhydrogenase subunit alpha: K3169_28510, K3169_28515; proton-translocating NAD(P)+ transhydrogenase subunit beta: K3169_28520.
dGDP <=> dGTP. dGTP + Pyruvate <=> dGDP + Phosphoenolpyruvate (R01858, EC 2.7.1.40). Catalysed by pyruvate kinase: pyk, K3169_13110.
dGDP <=> dGMP. ATP + dGMP <=> ADP + dGDP (R02090, EC 2.7.4.8). Catalysed by guanylate kinase: gmk.
dCDP <=> dCMP. ATP + dCMP <=> ADP + dCDP (R01665, EC 2.7.4.25). Catalysed by CMP/dCMP kinase: cmk.
4-Methyl-2-oxopentanoate <=> L-Leucine. L-Leucine + H2O + NAD+ <=> 4-Methyl-2-oxopentanoate + Ammonia + NADH + H+ (R01088, EC 1.4.1.9). Catalysed by leucine dehydrogenase: K3169_23850.
GDP-mannose <=> GDP-D-mannuronate. GDP-mannose + H2O + 2 NAD+ <=> GDP-D-mannuronate + 2 NADH + 2 H+ (R00880, EC 1.1.1.132). Catalysed by GDP-mannose 6-dehydrogenase: K3169_23650.
GDP-D-mannuronate <=> (beta-D-Mannuronate)n. GDP-D-mannuronate + (beta-D-Mannuronate)n <=> (beta-D-Mannuronate)n + GDP (R08692, EC 2.4.1.33). Catalysed by mannuronan synthase: alg8 (K3169_23655); mannuronan synthase: K3169_23660.
(beta-D-Mannuronate)n <=> (Alginate)n (R08693, EC 5.1.3.37). Catalysed by mannuronan 5-epimerase: algG (K3169_23675).
(Alginate)n <=> Oligouronide with 4-deoxy-alpha-L-erythro-hex-4-enopyranuronosyl group (R03706, EC 4.2.2.3). Catalysed by poly(beta-D-mannuronate) lyase: K3169_23685.
L-Alanine <=> D-Alanine (R00401, EC 5.1.1.1). Catalysed by alanine racemase: alr (K3169_00215).
4-Guanidinobutanamide <=> 4-Guanidinobutanoate. 4-Guanidinobutanamide + H2O <=> 4-Guanidinobutanoate + Ammonia (R03180, EC 3.5.1.4). Catalysed by amidase: K3169_01995, K3169_16720, K3169_19505.
4-Guanidinobutanoate <=> 4-Aminobutanoate. 4-Guanidinobutanoate + H2O <=> 4-Aminobutanoate + Urea (R01990, EC 3.5.3.7). Catalysed by guanidinobutyrase: speB (K3169_22270).
L-Arginine <=> D-Arginine (R00567, EC 5.1.1.10). Catalysed by amino-acid racemase: K3169_03040.
4-Guanidinobutanal <=> 4-Guanidinobutanoate. 4-Guanidinobutanal + NAD+ + H2O <=> 4-Guanidinobutanoate + NADH + H+ (R03177, EC 1.2.1.54). Catalysed by 4-guanidinobutyraldehyde dehydrogenase / NAD-dependent aldehyde dehydrogenase: K3169_00275.
D-Arginine <=> 5-Guanidino-2-oxopentanoate. D-Arginine + 2-Oxo acid <=> 5-Guanidino-2-oxopentanoate + D-Amino acid (R02924, EC 2.6.1.21). Catalysed by D-alanine transaminase: K3169_19455.
L-Arginine <=> 5-Guanidino-2-oxopentanoate. L-Arginine + Pyruvate <=> 5-Guanidino-2-oxopentanoate + L-Alanine (R08197, EC 2.6.1.84). Catalysed by arginine:pyruvate transaminase: K3169_13045.
Indole <=> L-Tryptophan. L-Serine + Indole <=> L-Tryptophan + H2O (R00674, EC 4.2.1.20). Catalysed by tryptophan synthase alpha chain: trpA; tryptophan synthase beta chain: trpB.
3-Dehydroshikimate <=> Shikimate. Shikimate + PQQ <=> 3-Dehydroshikimate + PQQH2 (R02415, EC 1.1.5.8). Catalysed by quinate dehydrogenase (quinone): K3169_17350.
3-Dehydroshikimate <=> Shikimate. Shikimate + NAD+ <=> 3-Dehydroshikimate + NADH + H+ (R06847, EC 1.1.1.24). Catalysed by quinate/shikimate dehydrogenase (NAD+): K3169_10910.
Pyridoxal phosphate <=> Pyridoxamine phosphate. Pyridoxamine phosphate + H2O + Oxygen <=> Pyridoxal phosphate + Ammonia + Hydrogen peroxide (R00277, EC 1.4.3.5). Catalysed by pyridoxamine 5'-phosphate oxidase: pdxH.
Pyridoxamine phosphate <=> Pyridoxamine. ATP + Pyridoxamine <=> ADP + Pyridoxamine phosphate (R02493, EC 2.7.1.35). Catalysed by pyridoxine kinase: pdxY.
D-Gluconic acid <=> D-Glucono-1,5-lactone. D-Glucono-1,5-lactone + H2O <=> D-Gluconic acid (R01519, EC 3.1.1.17). Catalysed by gluconolactonase: K3169_17605.
D-Glucono-1,5-lactone <=> beta-D-Glucose. beta-D-Glucose + NAD+ <=> D-Glucono-1,5-lactone + NADH + H+ (R01520, EC 1.1.1.47). Catalysed by glucose 1-dehydrogenase: K3169_18235.
D-Glucono-1,5-lactone <=> beta-D-Glucose. beta-D-Glucose + NADP+ <=> D-Glucono-1,5-lactone + NADPH + H+ (R01521, EC 1.1.1.47). Catalysed by glucose 1-dehydrogenase: K3169_18235.
D-Glucono-1,5-lactone <=> D-Glucose. D-Glucose + Ubiquinone <=> D-Glucono-1,5-lactone + Ubiquinol (R06620, EC 1.1.5.2). Catalysed by quinoprotein glucose dehydrogenase: K3169_06730, K3169_19695.
D-Gluconic acid <=> 6-Phospho-D-gluconate. ATP + D-Gluconic acid <=> ADP + 6-Phospho-D-gluconate (R01737, EC 2.7.1.12). Catalysed by gluconokinase: K3169_11690.
Tryptamine <=> Indole-3-acetaldehyde. Tryptamine + H2O + Oxygen <=> Indole-3-acetaldehyde + Ammonia + Hydrogen peroxide (R02173, EC 1.4.3.4). Catalysed by monoamine oxidase: K3169_01795.
Thymine <=> Thymidine. Thymidine + Orthophosphate <=> Thymine + 2-Deoxy-D-ribose 1-phosphate (R01570, EC 2.4.2.2). Catalysed by purine/pyrimidine-nucleoside phosphorylase: K3169_09965.
dTTP <=> dTMP. dTTP + H2O <=> dTMP + Diphosphate (R11323, EC 3.6.1.9, 3.6.1.-). Catalysed by nucleoside triphosphate diphosphatase: mazG; nucleoside triphosphate pyrophosphatase: K3169_05300.
dTMP <=> Thymine. dTMP + H2O <=> Thymine + 2-Deoxy-D-ribose 1-phosphate (R12956, EC 3.2.2.10). Catalysed by pyrimidine/purine-5'-nucleotide nucleosidase: ppnN.
Thymidine <=> dTMP. dTMP + H2O <=> Thymidine + Orthophosphate (R01569, EC 3.1.3.5). Catalysed by 5'-nucleotidase: K3169_19550; 5'/3'-nucleotidase: surE.
7,8-Diaminononanoate <=> 8-Amino-7-(carboxyamino)nonanoate. 7,8-Diaminononanoate + CO2 <=> 8-Amino-7-(carboxyamino)nonanoate (R12933, EC 6.3.3.3). Catalysed by dethiobiotin synthetase: bioD.
3-Hydroxypimeloyl-CoA <=> 3-Oxopimeloyl-CoA. 3-Hydroxypimeloyl-CoA + NAD+ <=> 3-Oxopimeloyl-CoA + NADH + H+ (R05305, EC 1.1.1.35). Catalysed by 3-hydroxyacyl-CoA dehydrogenase / enoyl-CoA hydratase / 3-hydroxybutyryl-CoA epimerase / enoyl-CoA isomerase: fadB.
3-Oxopimeloyl-CoA <=> Glutaryl-CoA. 3-Oxopimeloyl-CoA + CoA <=> Glutaryl-CoA + Acetyl-CoA (R05586, EC 2.3.1.16). Catalysed by acetyl-CoA acyltransferase: fadA.
Biotin <=> Biotinyl-5'-AMP. ATP + Biotin <=> Diphosphate + Biotinyl-5'-AMP (R01074, EC 6.3.4.15). Catalysed by BirA family transcriptional regulator, biotin operon repressor / biotin---[acetyl-CoA-carboxylase] ligase: birA (K3169_27300).
Biotinyl-5'-AMP <=> Holo-[carboxylase]. Biotinyl-5'-AMP + Apo-[carboxylase] <=> AMP + Holo-[carboxylase] (R05145, EC 6.3.4.15). Catalysed by BirA family transcriptional regulator, biotin operon repressor / biotin---[acetyl-CoA-carboxylase] ligase: birA.
(S)-Allantoin <=> (R)(-)-Allantoin (R03925, EC 5.1.99.3). Catalysed by allantoin racemase: K3169_24925.
(S)-Ureidoglycolate <=> Urea. (S)-Ureidoglycolate <=> Glyoxylate + Urea (R00776, EC 4.3.2.3). Catalysed by ureidoglycolate lyase: K3169_18270, K3169_20850.
Urea <=> Urea-1-carboxylate. ATP + Urea + HCO3- <=> ADP + Orthophosphate + Urea-1-carboxylate (R00774, EC 6.3.4.6). Catalysed by urea/guanidine carboxylase: K3169_06475.
Urea-1-carboxylate <=> CO2. Urea-1-carboxylate + H2O <=> 2 CO2 + 2 Ammonia (R00005, EC 3.5.1.54). Catalysed by allophanate hydrolase: atzF (K3169_06470).
Urea <=> HCO3-. Urea + 2 H2O <=> HCO3- + 2 Ammonia (R13420, EC 3.5.1.5). Catalysed by urease subunit alpha: ureC (K3169_03955); urease subunit beta: K3169_03960; urease subunit gamma: K3169_03975.
HCO3- <=> CO2. HCO3- + H+ <=> CO2 + H2O (R10092, EC 4.2.1.1). Catalysed by carbonic anhydrase: K3169_00355, can (K3169_24970).
alpha-Maltose 1-phosphate <=> Amylose. alpha-Maltose 1-phosphate + Amylose(n) <=> Orthophosphate + Amylose(n+2) (R09994, EC 2.4.99.16). Catalysed by starch synthase (maltosyl-transferring): K3169_13735.
Starch <=> Dextrin. Starch <=> Dextrin + Maltose (R02112, EC 3.2.1.1). Catalysed by maltose alpha-D-glucosyltransferase / alpha-amylase: treS (K3169_13740).
Maltodextrin <=> Maltose. Maltodextrin + H2O <=> Maltose (R11262, EC 3.2.1.1). Catalysed by maltose alpha-D-glucosyltransferase / alpha-amylase: treS.
Maltose <=> D-Glucose. Maltose + H2O <=> 2 D-Glucose (R00028, EC 3.2.1.20). Catalysed by alpha-glucosidase: K3169_24570.
Maltose <=> alpha,alpha-Trehalose (R01557, EC 5.4.99.16). Catalysed by maltose alpha-D-glucosyltransferase / alpha-amylase: treS.
Maltose <=> D-Glucose. Amylose + n D-Glucose <=> n Maltose (R05196, EC 2.4.1.25). Catalysed by 4-alpha-glucanotransferase: malQ.
S-Adenosyl-L-homocysteine <=> S-Inosyl-L-homocysteine. S-Adenosyl-L-homocysteine + H2O <=> S-Inosyl-L-homocysteine + Ammonia (R00193, EC 3.5.4.28). Catalysed by 5-methylthioadenosine/S-adenosylhomocysteine deaminase: K3169_22185.
Tetrahydrobiopterin <=> 4a-Hydroxytetrahydrobiopterin. L-Phenylalanine + Tetrahydrobiopterin + Oxygen <=> L-Tyrosine + 4a-Hydroxytetrahydrobiopterin (R07211, EC 1.14.16.1). Catalysed by phenylalanine-4-hydroxylase: phhA.
4a-Hydroxytetrahydrobiopterin <=> Dihydrobiopterin. 4a-Hydroxytetrahydrobiopterin <=> Dihydrobiopterin + H2O (R04734, EC 4.2.1.96). Catalysed by 4a-hydroxytetrahydrobiopterin dehydratase: K3169_21505.
Tetrahydrobiopterin <=> 7,8-Dihydrobiopterin. Tetrahydrobiopterin + NADP+ <=> 7,8-Dihydrobiopterin + NADPH + H+ (R11765, EC 1.5.1.3). Catalysed by dihydrofolate reductase: K3169_01520.
O-Acetyl-L-serine <=> S-Sulfo-L-cysteine. O-Acetyl-L-serine + Thiosulfate <=> S-Sulfo-L-cysteine + Acetate (R03132, EC 2.5.1.144). Catalysed by S-sulfo-L-cysteine synthase (O-acetyl-L-serine-dependent): cysM (K3169_22440).
Naringenin <=> Naringenin 7-O-beta-D-glucoside. Naringenin 7-O-beta-D-glucoside + H2O <=> Naringenin + beta-D-Glucose (R13081, EC 3.2.1.21). Catalysed by beta-glucosidase: bglX, K3169_09510, K3169_13195, K3169_15550, K3169_18545.
Tyramine <=> 4-Hydroxyphenylacetaldehyde. Tyramine + H2O + Oxygen <=> 4-Hydroxyphenylacetaldehyde + Ammonia + Hydrogen peroxide (R02382, EC 1.4.3.4). Catalysed by monoamine oxidase: K3169_01795.
(S)-4-Hydroxymandelonitrile <=> Dhurrin. Dhurrin + H2O <=> (S)-4-Hydroxymandelonitrile + beta-D-Glucose (R10035, EC 3.2.1.21). Catalysed by beta-glucosidase: bglX, K3169_09510, K3169_13195, K3169_15550, K3169_18545.
Reduced FMN <=> FMN. Reduced FMN + NADP+ <=> FMN + NADPH + H+ (R05706, EC 1.5.1.38). Catalysed by FMN reductase: ssuE.
Reduced FMN <=> Dimethylbenzimidazole. Reduced FMN + Oxygen <=> Dimethylbenzimidazole + D-Erythrose 4-phosphate + H2O (R09083, EC 1.13.11.79). Catalysed by 5,6-dimethylbenzimidazole synthase: bluB (K3169_22350).
Reduced FMN <=> Prenylated FMNH2. Dimethylallyl phosphate + Reduced FMN <=> Prenylated FMNH2 + Orthophosphate (R11225, EC 2.5.1.129). Catalysed by flavin prenyltransferase: ubiX.
Formaldehyde <=> Formate. Formaldehyde + NAD+ + H2O <=> Formate + NADH + H+ (R00604, EC 1.2.1.46). Catalysed by glutathione-independent formaldehyde dehydrogenase: fdhA (K3169_02470).
S-(Hydroxymethyl)glutathione <=> S-Formylglutathione. S-(Hydroxymethyl)glutathione + NAD+ <=> S-Formylglutathione + NADH + H+ (R06983, EC 1.1.1.284). Catalysed by S-(hydroxymethyl)glutathione dehydrogenase / alcohol dehydrogenase: K3169_08110.
S-Formylglutathione <=> Formate. S-Formylglutathione + H2O <=> Formate + Glutathione (R00527, EC 3.1.2.12). Catalysed by S-formylglutathione hydrolase: fghA (K3169_08115).
Methylamine <=> N-Methyl-L-glutamate. Methylamine + L-Glutamate <=> Ammonia + N-Methyl-L-glutamate (R01586, EC 2.1.1.21). Catalysed by methylamine---glutamate N-methyltransferase subunit A: K3169_19190; methylamine---glutamate N-methyltransferase subunit B: K3169_19185; methylamine---glutamate N-methyltransferase subunit C: K3169_19180.
Trimethylamine N-oxide <=> Dimethylamine. Trimethylamine N-oxide <=> Dimethylamine + Formaldehyde (R02512, EC 4.1.2.32). Catalysed by trimethylamine-oxide aldolase: K3169_15325.
Trimethylamine <=> Trimethylamine N-oxide. Trimethylamine + NADPH + H+ + Oxygen <=> Trimethylamine N-oxide + NADP+ + H2O (R05623, EC 1.14.13.148). Catalysed by trimethylamine monooxygenase: K3169_15320.
D-Galacturonate <=> D-Galactaro-1,5-lactone. D-Galacturonate + NAD+ <=> D-Galactaro-1,5-lactone + NADH + H+ (R10841, EC 1.1.1.203). Catalysed by uronate dehydrogenase: K3169_25985.
Molybdoenzyme molybdenum cofactor <=> Guanylyl molybdenum cofactor. Molybdoenzyme molybdenum cofactor + GTP <=> Guanylyl molybdenum cofactor + Diphosphate (R11581, EC 2.7.7.77). Catalysed by molybdenum cofactor guanylyltransferase: mobA (K3169_12525).
Molybdoenzyme molybdenum cofactor <=> Cytidylyl molybdenum cofactor. Molybdoenzyme molybdenum cofactor + CTP <=> Cytidylyl molybdenum cofactor + Diphosphate (R11582, EC 2.7.7.76). Catalysed by molybdenum cofactor cytidylyltransferase: K3169_09185.
Ureidoacrylate <=> Aminoacrylate. Ureidoacrylate + H2O <=> Aminoacrylate + Carbamate (R09980, EC 3.5.1.110). Catalysed by ureidoacrylate peracid hydrolase: rutB.
Dopamine <=> 3,4-Dihydroxyphenylacetaldehyde. Dopamine + H2O + Oxygen <=> 3,4-Dihydroxyphenylacetaldehyde + Ammonia + Hydrogen peroxide (R04300, EC 1.4.3.4). Catalysed by monoamine oxidase: K3169_01795.
3-Methoxytyramine <=> 3-Methoxy-4-hydroxyphenylacetaldehyde. 3-Methoxytyramine + H2O + Oxygen <=> 3-Methoxy-4-hydroxyphenylacetaldehyde + Hydrogen peroxide + Ammonia (R04890, EC 1.4.3.4). Catalysed by monoamine oxidase: K3169_01795.
5-Oxoproline <=> L-Glutamate. ATP + 5-Oxoproline + 2 H2O <=> ADP + Orthophosphate + L-Glutamate (R00251, EC 3.5.2.9). Catalysed by 5-oxoprolinase (ATP-hydrolysing) subunit A: K3169_17885, K3169_29040; 5-oxoprolinase (ATP-hydrolysing) subunit C: K3169_17875.
Propanoate <=> Propanoyl-CoA. ATP + Propanoate + CoA <=> AMP + Diphosphate + Propanoyl-CoA (R00925, EC 6.2.1.1). Catalysed by acetyl-CoA synthetase: acs.
myo-Inositol 4-phosphate <=> myo-Inositol. myo-Inositol 4-phosphate + H2O <=> myo-Inositol + Orthophosphate (R01186, EC 3.1.3.25). Catalysed by myo-inositol-1(or 4)-monophosphatase: suhB.
Agmatine <=> N-Carbamoylputrescine. Agmatine + H2O <=> N-Carbamoylputrescine + Ammonia (R01416, EC 3.5.3.12). Catalysed by agmatine deiminase: aguA (K3169_28005).
4-Aminobutyraldehyde <=> 4-Aminobutanoate. 4-Aminobutyraldehyde + NADP+ + H2O <=> 4-Aminobutanoate + NADPH + H+ (R01986, EC 1.2.1.3). Catalysed by aldehyde dehydrogenase (NAD+): K3169_17570, K3169_24310, K3169_26030.
4-Aminobutyraldehyde <=> 4-Aminobutanoate. 4-Aminobutyraldehyde + NAD+ + H2O <=> 4-Aminobutanoate + NADH + H+ (R02549, EC 1.2.1.3, 1.2.1.-). Catalysed by aldehyde dehydrogenase (NAD+): K3169_17570, K3169_24310, K3169_26030; 4-guanidinobutyraldehyde dehydrogenase / NAD-dependent aldehyde dehydrogenase: K3169_00275.
Putrescine <=> 4-Aminobutyraldehyde. Putrescine + Pyruvate <=> 4-Aminobutyraldehyde + L-Alanine (R08714, EC 2.6.1.113). Catalysed by putrescine---pyruvate transaminase: K3169_02190.
L-Noradrenaline <=> 3,4-Dihydroxymandelaldehyde. L-Noradrenaline + H2O + Oxygen <=> 3,4-Dihydroxymandelaldehyde + Ammonia + Hydrogen peroxide (R02532, EC 1.4.3.4). Catalysed by monoamine oxidase: K3169_01795.
3,4-Dihydroxymandelaldehyde <=> L-Adrenaline. L-Adrenaline + H2O + Oxygen <=> 3,4-Dihydroxymandelaldehyde + Methylamine + Hydrogen peroxide (R02919, EC 1.4.3.4). Catalysed by monoamine oxidase: K3169_01795.
L-Metanephrine <=> 3-Methoxy-4-hydroxyphenylglycolaldehyde. L-Metanephrine + H2O + Oxygen <=> 3-Methoxy-4-hydroxyphenylglycolaldehyde + Hydrogen peroxide + Methylamine (R04894, EC 1.4.3.4). Catalysed by monoamine oxidase: K3169_01795.
3,4-Dihydroxymandelaldehyde <=> 3,4-Dihydroxyphenylethyleneglycol. 3,4-Dihydroxyphenylethyleneglycol + NAD+ <=> 3,4-Dihydroxymandelaldehyde + NADH + H+ (R04880, EC 1.1.1.1). Catalysed by S-(hydroxymethyl)glutathione dehydrogenase / alcohol dehydrogenase: K3169_08110; alcohol dehydrogenase: yiaY (K3169_06215).
L-Normetanephrine <=> 3-Methoxy-4-hydroxyphenylglycolaldehyde. L-Normetanephrine + H2O + Oxygen <=> 3-Methoxy-4-hydroxyphenylglycolaldehyde + Ammonia + Hydrogen peroxide (R04893, EC 1.4.3.4). Catalysed by monoamine oxidase: K3169_01795.
Creatinine <=> N-Methylhydantoin. Creatinine + H2O <=> N-Methylhydantoin + Ammonia (R02922, EC 3.5.4.21). Catalysed by cytosine/creatinine deaminase: K3169_13020, codA; cytosine/creatinine deaminase: K3169_22845.
L-Glutamate 5-semialdehyde <=> L-Glutamate. L-Glutamate 5-semialdehyde + NAD+ + H2O <=> L-Glutamate + NADH + H+ (R00245, EC 1.2.1.88). Catalysed by RHH-type transcriptional regulator, proline utilization regulon repressor / proline dehydrogenase / delta 1-pyrroline-5-carboxylate dehydrogenase: putA.
3'-Phosphoadenylyl sulfate <=> Adenylyl sulfate. 3'-Phosphoadenylyl sulfate + H2O <=> Adenylyl sulfate + Orthophosphate (R00508, EC 3.1.3.7). Catalysed by 3'(2'), 5'-bisphosphate nucleotidase: cysQ (K3169_28055).
Galactitol <=> D-Tagatose. Galactitol + NAD+ <=> D-Tagatose + NADH + H+ (R02928, EC 1.1.1.16). Catalysed by galactitol 2-dehydrogenase / sorbitol dehydrogenase: K3169_17970.
D-Galactose <=> D-Galactono-1,4-lactone. D-Galactose + NAD+ <=> D-Galactono-1,4-lactone + NADH + H+ (R01094, EC 1.1.1.48). Catalysed by D-galactose 1-dehydrogenase: K3169_10205.
D-Galactose <=> D-Galactono-1,4-lactone. D-Galactose + NADP+ <=> D-Galactono-1,4-lactone + NADPH + H+ (R01097, EC 1.1.1.48). Catalysed by D-galactose 1-dehydrogenase: K3169_10205.
UDP-L-arabinose <=> UDP-L-arabinofuranose (R09009, EC 5.4.99.9). Catalysed by UDP-galactopyranose mutase: glf.
sn-Glycerol 3-phosphate <=> Glycerone phosphate. sn-Glycerol 3-phosphate + NAD+ <=> Glycerone phosphate + NADH + H+ (R00842, EC 1.1.1.94). Catalysed by glycerol-3-phosphate dehydrogenase (NAD(P)+): K3169_18655.
sn-Glycerol 3-phosphate <=> Glycerone phosphate. sn-Glycerol 3-phosphate + NADP+ <=> Glycerone phosphate + NADPH + H+ (R00844, EC 1.1.1.94). Catalysed by glycerol-3-phosphate dehydrogenase (NAD(P)+): K3169_18655.
sn-Glycerol 3-phosphate <=> Glycerol. ATP + Glycerol <=> ADP + sn-Glycerol 3-phosphate (R00847, EC 2.7.1.30). Catalysed by glycerol kinase: glpK (K3169_23390).
sn-Glycerol 3-phosphate <=> 1-Acyl-sn-glycerol 3-phosphate. Acyl phosphate + sn-Glycerol 3-phosphate <=> 1-Acyl-sn-glycerol 3-phosphate + Orthophosphate (R12241, EC 2.3.1.275). Catalysed by acyl phosphate:glycerol-3-phosphate acyltransferase: plsY (K3169_27545).
1,2-Diacyl-sn-glycerol <=> Phosphatidate. ATP + 1,2-Diacyl-sn-glycerol <=> ADP + Phosphatidate (R02240, EC 2.7.1.107). Catalysed by diacylglycerol kinase (ATP): K3169_08195.
3-(Methylthio)propanoate <=> 1,2-Dihydroxy-5-(methylthio)pent-1-en-3-one. 1,2-Dihydroxy-5-(methylthio)pent-1-en-3-one + Oxygen <=> 3-(Methylthio)propanoate + Formate + CO (R07363, EC 1.13.11.53). Catalysed by 1,2-dihydroxy-3-keto-5-methylthiopentene dioxygenase: K3169_20655.
1-Aminocyclopropane-1-carboxylate <=> 2-Oxobutanoate. 1-Aminocyclopropane-1-carboxylate + H2O <=> 2-Oxobutanoate + Ammonia (R00997, EC 3.5.99.7). Catalysed by 1-aminocyclopropane-1-carboxylate deaminase: K3169_03850.
Ethanolamine <=> Acetaldehyde. Ethanolamine <=> Acetaldehyde + Ammonia (R00749, EC 4.3.1.7). Catalysed by ethanolamine ammonia-lyase large subunit: K3169_26740; ethanolamine ammonia-lyase small subunit: eutC (K3169_26745).
CDP-diacylglycerol <=> Phosphatidylglycerophosphate. CDP-diacylglycerol + sn-Glycerol 3-phosphate <=> CMP + Phosphatidylglycerophosphate (R01801, EC 2.7.8.5). Catalysed by CDP-diacylglycerol---glycerol-3-phosphate 3-phosphatidyltransferase: pgsA (K3169_14275).
Cardiolipin <=> Phosphatidylglycerol. 2 Phosphatidylglycerol <=> Cardiolipin + Glycerol (R07390, EC 2.7.8.-). Catalysed by cardiolipin synthase A/B: K3169_05985, clsB (K3169_20495), cls (K3169_28925).
Cardiolipin <=> Phosphatidylglycerol. Phosphatidylglycerol + Phosphatidylethanolamine <=> Cardiolipin + Ethanolamine (R11062, EC 2.7.8.-). Catalysed by cardiolipin synthase C: family.
D-Glucose 6-phosphate <=> D-Glucose. ATP + D-Glucose <=> ADP + D-Glucose 6-phosphate (R00299, EC 2.7.1.2). Catalysed by glucokinase: K3169_07025.
D-Glucose 6-phosphate <=> D-Fructose 6-phosphate (R00771, EC 5.3.1.9). Catalysed by glucose-6-phosphate isomerase: pgi.
D-Ornithine <=> 5-Amino-2-oxopentanoic acid. D-Ornithine + 2-Oxo acid <=> 5-Amino-2-oxopentanoic acid + D-Amino acid (R02459, EC 2.6.1.21). Catalysed by D-alanine transaminase: K3169_19455.
Glutathione <=> Cys-Gly. Glutathione + H2O <=> Cys-Gly + L-Glutamate (R00494, EC 3.4.19.13). Catalysed by gamma-glutamyltranspeptidase / glutathione hydrolase: ggt (K3169_01575), K3169_08685, K3169_13010, ggt (K3169_17175), ggt (K3169_25765).
Cys-Gly <=> Glycine + L-Cysteine. Cys-Gly + H2O <=> L-Cysteine + Glycine (R00899, EC 3.4.11.1, 3.4.11.2). Catalysed by leucyl aminopeptidase: K3169_23515; aminopeptidase N: pepN (K3169_09805).
Glutathione <=> (5-L-Glutamyl)-L-amino acid. Glutathione + L-Amino acid <=> Cys-Gly + (5-L-Glutamyl)-L-amino acid (R01262, EC 2.3.2.2). Catalysed by gamma-glutamyltranspeptidase / glutathione hydrolase: ggt, K3169_08685, K3169_13010.
Glutathione <=> R-S-Glutathione. RX + Glutathione <=> Halide + R-S-Glutathione (R03522, EC 2.5.1.18). Catalysed by glutathione S-transferase: K3169_05785, K3169_09875, K3169_10545, yfcF (K3169_10625), K3169_20735, K3169_21540, K3169_22705.
R-S-Glutathione <=> R-S-Cysteinylglycine. R-S-Glutathione + H2O <=> R-S-Cysteinylglycine + L-Glutamate (R03916, EC 2.3.2.2). Catalysed by gamma-glutamyltranspeptidase / glutathione hydrolase: ggt, K3169_08685, K3169_13010.
R-S-Cysteinylglycine <=> S-Substituted L-cysteine. R-S-Cysteinylglycine + H2O <=> S-Substituted L-cysteine + Glycine (R04951, EC 3.4.11.1, 3.4.11.2). Catalysed by leucyl aminopeptidase: K3169_23515; aminopeptidase N: pepN.
Glutathione disulfide <=> Glutathione. 2 Glutathione + NADP+ <=> Glutathione disulfide + NADPH + H+ (R00115, EC 1.8.1.7). Catalysed by glutathione reductase (NADPH): gorA (K3169_16415).
Glutathione <=> 5-Oxoproline + Cys-Gly. Glutathione <=> Cys-Gly + 5-Oxoproline (R11861, EC 4.3.2.7). Catalysed by glutathione-specific gamma-glutamylcyclotransferase: K3169_28250.
Glutathione disulfide <=> Glutathione. Hydrogen peroxide + 2 Glutathione <=> Glutathione disulfide + 2 H2O (R00274, EC 1.11.1.9). Catalysed by glutathione peroxidase: K3169_21880, K3169_22305, K3169_23955.
L-Fucose <=> L-Fucono-1,5-lactone. L-Fucose + NAD+ <=> L-Fucono-1,5-lactone + NADH + H+ (R08926, EC 1.1.1.122). Catalysed by D-threo-aldose 1-dehydrogenase: K3169_25460.
Nitroalkane <=> Nitrite. Ethylnitronate + Oxygen + Reduced FMN <=> Acetaldehyde + Nitrite + FMN + H2O (R00025, EC 1.13.12.16). Catalysed by nitronate monooxygenase: K3169_14480.
Peptide <=> L-Proline. Peptide + H2O <=> L-Proline + Peptide (R00135, EC 3.4.11.5). Catalysed by proline iminopeptidase: pip (K3169_02435).
(R)-Malate <=> Pyruvate. (R)-Malate + NAD+ <=> Pyruvate + CO2 + NADH + H+ (R00215, EC 1.1.1.83). Catalysed by tartrate dehydrogenase/decarboxylase / D-malate dehydrogenase: K3169_17590.
4-Hydroxy-2-oxoglutarate <=> Glyoxylate. 4-Hydroxy-2-oxoglutarate <=> Pyruvate + Glyoxylate (R00470, EC 4.1.3.42). Catalysed by 2-dehydro-3-deoxyphosphogluconate aldolase / (4S)-4-hydroxy-2-oxoglutarate aldolase: K3169_07085.

Name of this pathway: Metabolic pathways - Pseudomonas phytophila
KEGG pathway ppao01100
